A KEGG organism pathway
Organism: Picosynechococcus sp. PCC 11901 (Prokaryotes > Bacteria > Cyanobacteriota > Picosynechococcus)
Genes are placed on KEGG's reference pathway by orthology. The organism may not use every step.
Only part of this genome's gene assignments is listed here.

## Reactions
L-Tyrosine <=> 3-(4-Hydroxyphenyl)pyruvate. L-Tyrosine + 2-Oxoglutarate <=> 3-(4-Hydroxyphenyl)pyruvate + L-Glutamate (R00734, EC 2.6.1.1). Catalysed by aspartate aminotransferase: FEK30_06650.
3-(4-Hydroxyphenyl)pyruvate <=> 2-Hydroxy-3-(4-hydroxyphenyl)propenoate (R03342, EC 5.3.2.1). Catalysed by phenylpyruvate tautomerase: FEK30_06925.

Name of this pathway: Tyrosine metabolism - Picosynechococcus sp. PCC 11901
KEGG pathway pip00350
Class: Metabolism > Amino acid metabolism
